# Taurine and hypotaurine metabolism - Glaesserella parasuis KL0318
KEGG pathway hpak00430
Organism: Glaesserella parasuis KL0318 (Prokaryotes > Bacteria > other Gammaproteobacteria > Glaesserella)
Genes are placed on KEGG's reference pathway by orthology. The organism may not use every step.
Class: Metabolism > Metabolism of other amino acids

Phosphate acetyltransferase-acetate kinase pathway, acetyl-CoA => acetate (module M00579, complete in this genome)
1) Acetyl-CoA <=> Acetyl phosphate. Acetyl-CoA + Orthophosphate <=> CoA + Acetyl phosphate (R00230, EC 2.3.1.8). Catalysed by phosphate acetyltransferase: JT17_01620.
2) Acetyl phosphate <=> Acetate. ATP + Acetate <=> ADP + Acetyl phosphate (R00315, EC 2.7.2.1). Catalysed by acetate kinase: JT17_01625.

Further reactions
  Taurine => 5-L-Glutamyl-taurine. (5-L-Glutamyl)-peptide + Taurine <=> Peptide + 5-L-Glutamyl-taurine (R01687, EC 2.3.2.2). Catalysed by gamma-glutamyltranspeptidase / glutathione hydrolase: ggt (JT17_07640).
  L-Alanine <=> Pyruvate. L-Alanine + NAD+ + H2O <=> Pyruvate + Ammonia + NADH + H+ (R00396, EC 1.4.1.1). Catalysed by alanine dehydrogenase: JT17_05545.

Modules complete in this genome
  Phosphate acetyltransferase-acetate kinase pathway, acetyl-CoA => acetate (M00579)
